Pyruvate metabolism I: anaplerotic reactions, PEP in Pseudomonas fluorescens
Subsystem of Pseudomonas fluorescens PfO-1 SEED model (ModelSEED/ProjectNotebooks), a genome-scale metabolic model of Pseudomonas fluorescens. It holds 5 reactions and 7 genes.

- NADP + L-Malate => NADPH + CO2 + Pyruvate in the cytosol. (S)-Malate:NADP+ oxidoreductase(oxaloacetate-decarboxylating) (EC 1.1.1.38), encoded by peg.1999.
- ATP + Pyruvate + H2CO3 <=> ADP + Phosphate + Oxaloacetate + H+ in the cytosol. Pyruvate:carbon-dioxide ligase (ADP-forming) (EC 6.4.1.1), encoded by peg.4588 and peg.4655.
- ATP + Oxaloacetate + H+ => ADP + CO2 + Phosphoenolpyruvate in the cytosol. ATP:oxaloacetate carboxy-lyase (transphosphorylating) (EC 4.1.1.49), encoded by peg.462.
- ATP + Pyruvate <=> ADP + Phosphoenolpyruvate in the cytosol. ATP:pyruvate O2-phosphotransferase (EC 2.7.1.40), encoded by peg.1672 or peg.5380.
- H2O + ATP + Pyruvate => Phosphate + AMP + Phosphoenolpyruvate + H+ in the cytosol. ATP:pyruvate,water phosphotransferase (EC 2.7.9.2), encoded by peg.1871.

Genes: peg.4588, peg.4655, peg.1999, peg.1672, peg.5380, peg.462, peg.1871